quinate degradation I in an organism or community that the file does not name
Subsystem of Model Exported from COBRA Toolbox (sybirg/S12_gem), a genome-scale metabolic model of an organism or community that the file does not name. It holds 3 reactions and 5 genes.

reaction | equation | compartment | EC | gene rule | PMID
1.1.99.25-RXN: quinate dehydrogenase | L-quinate + Quinones → 3-dehydroquinate + Reduced-Quinones | unknownCompartment1 | - | RPPX_RS20535 | -
3-DEHYDROQUINATE-DEHYDRATASE-RXN: 3-dehydroquinate dehydratase | 3-dehydroquinate ⇌ 3-dehydroshikimate + H2O | unknownCompartment1 | - | RPPX_RS06405 or RPPX_RS19235 or RPPX_RS23210 | -
DHSHIKIMATE-DEHYDRO-RXN: dehydroshikimate dehydratase;3-dehydroshikimate dehydratase | 3-dehydroshikimate → protocatechuate + H2O | unknownCompartment1 | - | RPPX_RS20010 | -

Genes: RPPX_RS20010, RPPX_RS06405, RPPX_RS19235, RPPX_RS23210, RPPX_RS20535